Transport, Outer Membrane Porin in an organism or community that the file does not name
Subsystem of JX_bin_8_pep (JianfengLiu1/Biohydrogen_GEMs_iMeta), a genome-scale metabolic model of an organism or community that the file does not name. It holds 45 reactions.
The model file names no subsystems; reactions are grouped by the subsystem or pathway that their identifiers have in BiGG, VMH, KEGG or MetaCyc, so a group may be only a fragment of its pathway.

reaction | equation | compartment | EC | gene rule | PMID
CO2tex: CO2 transport via diffusion (extracellular to periplasm) | CO2 [extracellular space] <-> CO2 [periplasm] | several | - | none (spontaneous) | -
H2Otex: H2O transport via diffusion (extracellular to periplasm) | H2O [extracellular space] <-> H2O [periplasm] | several | - | none (spontaneous) | -
MEOHtex: Methanol transport via diffusion (extracellular to periplasm) | Methanol [extracellular space] <-> Methanol [periplasm] | several | - | none (spontaneous) | -
NH4tex: Ammonia transport via diffusion (extracellular to periplasm) | Ammonium [extracellular space] <-> Ammonium [periplasm] | several | - | none (spontaneous) | -
O2tex: Oxygen transport via diffusion (extracellular to periplasm) | O2 [extracellular space] <-> O2 [periplasm] | several | - | none (spontaneous) | -
Boundary reactions, extracellular space, both ways: Adenine; N-Acetyl-D-glucosamine(anhydrous)N-Acetylmuramic acid; L-Arginine; L-Aspartate; Beta-Alanine; Cadmium; Chloramphenicol; Decanoate (n-C10:0); Doxorubicin; D-Serine; Formate; D-Fructose; Fusidic acid; Glycine betaine; Glycerol; Glycine; Reduced glutathione; Hydrogen sulfide; Hydrogen; L-Histidine; Hexanoate (n-C6:0); Hypoxanthine; L-Isoleucine; Indole; L-alanine-L-glutamate; Nitrous oxide; Octanoate (n-C8:0); L-Phenylalanine; L-Prolinylglycine; Pyridoxal; Sulfate; Tetrathionate; L-Threonine; Trehalose; L-Tryptophan; Tetracycline; L-Tyrosine; L-Valine; Xanthine; Zinc.